EMBL GEMs Microvirga massiliensis JC119: genome-scale metabolic model of Microvirga massiliensis JC119
Built automatically with CarveMe from the RefSeq genome (Machado et al. 2018, PMID 30192979).

The model has 1920 reactions, 1317 metabolites and 1203 genes. Metabolites by compartment: cytosol 930, periplasm 212, extracellular space 175.
The model file names no subsystems; reactions are grouped by the subsystem or pathway that their identifiers have in BiGG, VMH, KEGG or MetaCyc, so a group may be only a fragment of its pathway.

Subsystems (reactions, genes):
- Exchange and demand reactions: 175, 0
- Transport, Inner Membrane: 149, 143
- Glycerophospholipid metabolism: 141, 21
- Cofactor and Prosthetic Group Biosynthesis: 140, 134
- Cell Envelope Biosynthesis: 124, 59
- Alternate Carbon Metabolism: 121, 135
- Nucleotide Salvage Pathway: 91, 67
- Transport, Outer Membrane Porin: 85, 3
- Transport: 75, 117
- Membrane Lipid Metabolism: 59, 41
- Inorganic Ion Transport and Metabolism: 49, 45
- Arginine and proline metabolism: 44, 42
- Transport, extracellular: 33, 27
- Murein Recycling: 30, 29
- Transport, Outer Membrane: 25, 5
- Reactions with no subsystem: 25, 18
- Oxidative Phosphorylation: 25, 33
- Glycolysis / Gluconeogenesis: 22, 36
- Purine and Pyrimidine Biosynthesis: 20, 25
- Valine, leucine, and isoleucine metabolism: 19, 32
- Tyrosine, Tryptophan, and Phenylalanine Metabolism: 19, 32
- Lipopolysaccharide Biosynthesis / Recycling: 19, 11
- Methionine Metabolism: 17, 17
- Histidine metabolism: 17, 20
- Lysine metabolism: 16, 10
- Amino acids and related molecules: 15, 11
- PHAs Metabolism: 14, 2
- Cysteine Metabolism: 13, 29
- Threonine and Lysine Metabolism: 13, 20
- Folate Metabolism: 13, 12
- Pyruvate metabolism: 12, 19
- Aromatic Compounds Degradation, B Ketoadipate pathway: 11, 12
- Citric Acid Cycle: 11, 14
- Glycine and Serine Metabolism: 11, 19
- Murein Biosynthesis: 11, 10
- Carbohydrates and related molecules: 9, 6
- Nitrogen metabolism: 9, 14
- Pentose phosphate pathway: 9, 12
- 4 hydroxyphenylacetate catabolism: 8, 10
- Phosphate and sulfur: 8, 3
- Central Metabolism: 8, 11
- Amino Acid Metabolism: 7, 5
- Valine, leucine and isoleucine degradation: 7, 7
- Anaplerotic Reactions: 7, 9
- Tyrosine metabolism: 6, 7
- Aromatic Compound degradation: 6, 5
- Alanine and Aspartate Metabolism: 6, 17
- Energy Metabolism: 6, 6
- Lipids: 5, 3
- Glutamate metabolism: 5, 9
- NAD Metabolism: 5, 4
- Vitamins and Cofactor Biosynthesis: 4, 4
- Nucleotide Metabolism: 4, 4
- Nucleotides: 4, 3
- Sulfur metabolism: 4, 3
- Methylglyoxal Metabolism: 4, 11
- Glycine, serine, alanine, and threonine metabolism: 4, 5
- Butanoate metabolism: 3, 3
- Fatty Acid Degradation: 3, 5
- Lysine biosynthesis: 3, 2
- Glycerolipid metabolism: 3, 5
- Glycine, serine and threonine metabolism: 3, 4
- Other Amino Acid Metabolism: 3, 5
- Polyprenyl Metabolism: 3, 2
- Fatty acid activation: 3, 5
- Fatty Acid Metabolism: 3, 1
- Fructose and mannose metabolism: 3, 4
- Membrane bioenergetics: 3, 2
- Putative Transporters: 3, 1
- Galactose metabolism: 3, 1
- Glyoxylate Metabolism: 3, 4
- Glyoxylate and dicarboxylate metabolism: 3, 9
- Pentose and glucuronate interconversions: 3, 3
- Propanoate metabolism: 2, 2
- TCA cycle: 2, 4
- ATP-driven transport: 2, 13
- Alternate Carbon and Nitrogen source, Amines and Polyamines Metabolism: 2, 2
- Fatty acid synthesis: 2, 4
- cyanophycin metabolism: 2, 2
- Pyrimidine metabolism: 2, 2
- Folate biosynthesis: 2, 3
- Pyrimidine catabolism: 2, 1
- Riboflavin metabolism: 2, 3
- Calvin cycle/Pentose phosphate pathway: 2, 1
- Terpenoid backbone biosynthesis: 2, 3
- Biomass and maintenance functions: 2, 2
- Gluconeogenesis: 2, 4
- Respiration: 2, 2
- Nucleotides and nucleic acids: 2, 4
- Cofactor Metabolism: 2, 1
- Glycogen and sucrose metabolism: 2, 1
- Benzoate degradation: 1, 2
- Urea cycle and metabolism of amino groups: 1, 1
- Vitamins & Cofactor Biosynthesis: 1, 1
- Pyruvate Met: 1, 1
- Coenzymes and prosthetic groups: 1, 1
- Purine metabolism (De novo): 1, 2
- Stickland Reaction: 1, 1
- Redox Metabolism: 1, 2
- Ubiquinone Biosynthesis: 1, 1
- Starch metabolism: 1, 1
- Other function: 1, 1
- Wood Ljungadhl Pathway: 1, 1
- Glycolysis: 1, 2
- One carbon pool by folate: 1, 1
- Membrane Metabolism: 1, 0
- Glycogen Metabolism: 1, 1
- Citrate cycle (TCA cycle): 1, 1
- Channel-type facilitator: 1, 5
- Laminarine Metabolism: 1, 1
- Starch and sucrose metabolism: 1, 2
- Inositol phosphate metabolism: 1, 2
- 1 2 Propanediol Catabolism: 1, 1
- Inositol Metabolism: 1, 1
- Other: 1, 0
- Glutathione metabolism: 1, 2
- Photorespiration/Glyoxylate Degredation: 1, 2
- Aromatic Acid Breakdown: 1, 0
- Vitamin B6 metabolism: 1, 1
- Carbon fixation: 1, 2
- PEP-dependent transporter: 1, 0
- Oxidoreduction of electron transfer metabolites: 1, 1
- SUCC transport: 1, 1
- Lipopolysaccharide biosynthesis: 1, 1
- Cofactor and Prosthetic Group Metabolism: 1, 3
- Thiamine metabolism: 1, 1
- Tryptophan metabolism: 1, 5
- Transport, ABC system: 1, 5

Biomass reaction Biomass reaction: 0.000215957 10-Formyltetrahydrofolate + 0.497466 L-Alanine + 0.000215957 S-Adenosyl-L-methionine + 0.286451 L-Arginine + 0.233442 L-Asparagine + 0.233442 L-Aspartate + 52.4155 ATP + 0.00504062 Calcium + 0.00504062 Chloride + 0.000557809 Coenzyme A + 9.68419e-05 Co2+ + 0.129292 CTP + 0.000686609 Cu2+ + 0.0886878 L-Cysteine + 0.0253397 DATP + 0.0261638 DCTP + 0.0261638 DGTP + 0.0253397 DTTP + 0.000215957 Flavin adenine dinucleotide oxidized + 0.00650293 Fe2+ + 0.00756142 Fe3+ + 0.254849 L-Glutamine + 0.254849 L-Glutamate + 0.59329 Glycine + 0.208303 GTP + 47.0666 H2O + 0.0917461 L-Histidine + 0.281354 L-Isoleucine + 0.189029 Potassium + 0.436303 L-Leucine + 0.332324 L-Lysine + 0.148832 L-Methionine + 0.00840103 Magnesium + 0.000215957 5,10-Methylenetetrahydrofolate + 0.000669178 Mn2+ + 9.68419e-05 Menaquinol 8 + 0.00177318 Nicotinamide adenine dinucleotide + 0.000432883 Nicotinamide adenine dinucleotide phosphate + 0.179414 L-Phenylalanine + 0.214074 L-Proline + 0.000215957 Pyridoxal 5'-phosphate + 0.000215957 Riboflavin + 0.208977 L-Serine + 0.004201 Sulfate + 0.000215957 5,6,7,8-Tetrahydrofolate + 0.000215957 Thiamine diphosphate + 0.245675 L-Threonine + 0.0550478 L-Tryptophan + 0.133541 L-Tyrosine + 0.0968419 Undecaprenyl-diphospho-N-acetylmuramoyl-(N-acetylglucosamine)-L-ala-D-glu-meso-2,6-diaminopimeloyl-D-ala-D-ala + 0.139553 UTP + 0.409798 L-Valine + 0.000330231 Zinc => 52.2462 ADP + 52.2462 H+ + 52.242 Phosphate + 0.749462 Diphosphate